A KEGG organism pathway
Organism: Wansuia hejianensis (Prokaryotes > Bacteria > Clostridia > Wansuia)
Derived from the reference map by orthology, which does not show that the pathway is active here.

[Reaction sequence 1]
(1) alpha-D-Glucose => alpha-D-Glucose 6-phosphate. ATP + alpha-D-Glucose <=> ADP + alpha-D-Glucose 6-phosphate (R01786, EC 2.7.1.2). Catalysed by glucokinase: H9Q79_10175, H9Q79_16095.
(2) alpha-D-Glucose 6-phosphate <=> D-Fructose 6-phosphate (R13199, EC 5.3.1.9). Catalysed by glucose-6-phosphate isomerase: H9Q79_13105; glucose-6-phosphate isomerase, archaeal: H9Q79_11505.
(3) D-Fructose 6-phosphate => D-Fructose 1,6-bisphosphate. ATP + D-Fructose 6-phosphate <=> ADP + D-Fructose 1,6-bisphosphate (R00756, EC 2.7.1.11). Catalysed by 6-phosphofructokinase 1: pfkA (H9Q79_10110), pfkA (H9Q79_12280); ATP-dependent phosphofructokinase / diphosphate-dependent phosphofructokinase: H9Q79_04180, H9Q79_06910, H9Q79_09615, H9Q79_15190.
(4) D-Fructose 1,6-bisphosphate <=> Glycerone phosphate + D-Glyceraldehyde 3-phosphate (R01068, EC 4.1.2.13). Catalysed by fructose-bisphosphate aldolase, class II: H9Q79_05770, fba (H9Q79_06905), fba (H9Q79_08685), H9Q79_12005.
(5) Glycerone phosphate <=> D-Glyceraldehyde 3-phosphate. D-Glyceraldehyde 3-phosphate <=> Glycerone phosphate (R01015, EC 5.3.1.1). Catalysed by triosephosphate isomerase (TIM): H9Q79_00945.
(6) D-Glyceraldehyde 3-phosphate <=> 3-Phospho-D-glyceroyl phosphate. D-Glyceraldehyde 3-phosphate + Orthophosphate + NAD+ <=> 3-Phospho-D-glyceroyl phosphate + NADH + H+ (R01061, EC 1.2.1.12). Catalysed by glyceraldehyde 3-phosphate dehydrogenase (phosphorylating): gap (H9Q79_00935).
(7) 3-Phospho-D-glyceroyl phosphate <=> 3-Phospho-D-glycerate. ATP + 3-Phospho-D-glycerate <=> ADP + 3-Phospho-D-glyceroyl phosphate (R01512, EC 2.7.2.3). Catalysed by phosphoglycerate kinase: H9Q79_00940.
(8) 3-Phospho-D-glycerate <=> 2-Phospho-D-glycerate. 2-Phospho-D-glycerate <=> 3-Phospho-D-glycerate (R01518, EC 5.4.2.12). Catalysed by 2,3-bisphosphoglycerate-independent phosphoglycerate mutase: H9Q79_02190; 2,3-bisphosphoglycerate-independent phosphoglycerate mutase: H9Q79_15065.
(9) 2-Phospho-D-glycerate <=> Phosphoenolpyruvate. 2-Phospho-D-glycerate <=> Phosphoenolpyruvate + H2O (R00658, EC 4.2.1.11). Catalysed by enolase 1/2/3: eno (H9Q79_02215).
(10) Phosphoenolpyruvate => Pyruvate. ATP + Pyruvate <=> ADP + Phosphoenolpyruvate (R00200, EC 2.7.1.40). Catalysed by pyruvate kinase: pyk (H9Q79_16820).

[Reaction sequence 2]
(1) D-Fructose 6-phosphate + D-Glyceraldehyde 3-phosphate <=> D-Erythrose 4-phosphate + D-Xylulose 5-phosphate (R01067, EC 2.2.1.1). Catalysed by transketolase: H9Q79_06940, H9Q79_06945, H9Q79_09580, H9Q79_09585, H9Q79_10545, H9Q79_10550, H9Q79_12085, H9Q79_12190, H9Q79_12195, H9Q79_14635, H9Q79_14640.
(2) D-Erythrose 4-phosphate + D-Fructose 6-phosphate <=> Sedoheptulose 7-phosphate + D-Glyceraldehyde 3-phosphate. Sedoheptulose 7-phosphate + D-Glyceraldehyde 3-phosphate <=> D-Erythrose 4-phosphate + D-Fructose 6-phosphate (R08575, EC 2.2.1.2). Catalysed by transaldolase: fsa (H9Q79_09590).
(3) Sedoheptulose 7-phosphate + D-Glyceraldehyde 3-phosphate <=> D-Ribose 5-phosphate + D-Xylulose 5-phosphate (R01641, EC 2.2.1.1). Catalysed by transketolase: H9Q79_06940, H9Q79_06945, H9Q79_09580, H9Q79_09585, H9Q79_10545, H9Q79_10550, H9Q79_12085, H9Q79_12190, H9Q79_12195, H9Q79_14635, H9Q79_14640.
(4) D-Xylulose 5-phosphate <=> D-Ribulose 5-phosphate. D-Ribulose 5-phosphate <=> D-Xylulose 5-phosphate (R01529, EC 5.1.3.1). Catalysed by ribulose-phosphate 3-epimerase: rpe (H9Q79_10765).
(5) D-Ribulose 5-phosphate <=> D-Ribose 5-phosphate. D-Ribose 5-phosphate <=> D-Ribulose 5-phosphate (R01056, EC 5.3.1.6). Catalysed by ribose 5-phosphate isomerase B: rpiB (H9Q79_06915), H9Q79_10130, rpiB (H9Q79_11345), H9Q79_12060, rpiB (H9Q79_12350), H9Q79_15395, H9Q79_17335.

[Reaction sequence 3 (genes listed for only part of it)]
(1) Pyruvate + Thiamin diphosphate => 2-(alpha-Hydroxyethyl)thiamine diphosphate. Reaction R00014. No gene is listed for this step.
(2) 2-(alpha-Hydroxyethyl)thiamine diphosphate + Enzyme N6-(lipoyl)lysine => [Dihydrolipoyllysine-residue acetyltransferase] S-acetyldihydrolipoyllysine + Thiamin diphosphate. Reaction R03270. No gene is listed for this step.
(3) [Dihydrolipoyllysine-residue acetyltransferase] S-acetyldihydrolipoyllysine => Acetyl-CoA + Enzyme N6-(dihydrolipoyl)lysine. Acetyl-CoA + Enzyme N6-(dihydrolipoyl)lysine <=> CoA + [Dihydrolipoyllysine-residue acetyltransferase] S-acetyldihydrolipoyllysine (R02569, EC 2.3.1.12). Catalysed by pyruvate dehydrogenase E2 component (dihydrolipoyllysine-residue acetyltransferase): H9Q79_05320, H9Q79_06975.
- Alternative to steps 1-3: Pyruvate => Acetyl-CoA. Pyruvate + CoA + NAD+ <=> Acetyl-CoA + CO2 + NADH + H+ (R00209, EC 1.2.1.104). Catalysed by dihydrolipoyl dehydrogenase: lpdA (H9Q79_05315), lpdA (H9Q79_06970); pyruvate dehydrogenase E2 component (dihydrolipoyllysine-residue acetyltransferase): H9Q79_05320, H9Q79_06975. Alternatively: 2 Reduced ferredoxin + Acetyl-CoA + CO2 + 2 H+ <=> 2 Oxidized ferredoxin + Pyruvate + CoA (R01196, EC 1.2.7.1, 1.2.7.11). Catalysed by 2-oxoglutarate/2-oxoacid ferredoxin oxidoreductase subunit alpha: H9Q79_03340; 2-oxoglutarate/2-oxoacid ferredoxin oxidoreductase subunit beta: H9Q79_03345; pyruvate-ferredoxin/flavodoxin oxidoreductase: nifJ (H9Q79_06845), nifJ (H9Q79_08850). Alternatively: Pyruvate + CoA + Oxidized flavodoxin <=> Acetyl-CoA + CO2 + Reduced flavodoxin (R10866, EC 1.2.8.1). Catalysed by pyruvate-ferredoxin/flavodoxin oxidoreductase: nifJ.
(4) Enzyme N6-(dihydrolipoyl)lysine => Enzyme N6-(lipoyl)lysine. Enzyme N6-(dihydrolipoyl)lysine + NAD+ <=> Enzyme N6-(lipoyl)lysine + NADH + H+ (R07618, EC 1.8.1.4). Catalysed by dihydrolipoyl dehydrogenase: lpdA.

[Reaction sequence 4]
(1) L-Serine => O-Acetyl-L-serine. L-Serine + Acetyl-CoA <=> O-Acetyl-L-serine + CoA (R00586, EC 2.3.1.30). Catalysed by serine O-acetyltransferase: H9Q79_16860.
(2) O-Acetyl-L-serine + Hydrogen sulfide => L-Cysteine. O-Acetyl-L-serine + Hydrogen sulfide <=> L-Cysteine + Acetate (R00897, EC 2.5.1.47). Catalysed by cysteine synthase: cysK (H9Q79_07190), cysK (H9Q79_11095), cysK (H9Q79_16370).

[Reaction sequence 5]
(1) Acetyl-CoA <=> Acetyl phosphate. Acetyl-CoA + Orthophosphate <=> CoA + Acetyl phosphate (R00230, EC 2.3.1.8). Catalysed by phosphate acetyltransferase: pta (H9Q79_02465); putative phosphotransacetylase: H9Q79_16975.
(2) Acetyl phosphate <=> Acetate. ATP + Acetate <=> ADP + Acetyl phosphate (R00315, EC 2.7.2.1). Catalysed by acetate kinase: H9Q79_02470.

[Reaction sequence 6 (genes listed for only part of it)]
(1) CO2 <=> CO. CO + H2O + 2 Oxidized ferredoxin <=> CO2 + 2 Reduced ferredoxin + 2 H+ (R07157, EC 1.2.7.4). Catalysed by anaerobic carbon-monoxide dehydrogenase iron sulfur subunit: H9Q79_03490; anaerobic carbon-monoxide dehydrogenase catalytic subunit: cooS (H9Q79_03145), cooS (H9Q79_03495).
(2) From the substrate of step 1: CO2 => Formate. Reaction R00134 or R12754. No gene is listed for this step.
(3) Formate + Tetrahydrofolate => 10-Formyltetrahydrofolate. Tetrahydrofolate + Formate + ATP <=> ADP + Orthophosphate + 10-Formyltetrahydrofolate (R00943, EC 6.3.4.3). Catalysed by formate--tetrahydrofolate ligase: H9Q79_03185, H9Q79_15250.
(4) 10-Formyltetrahydrofolate => 5,10-Methenyltetrahydrofolate. 5,10-Methenyltetrahydrofolate + H2O <=> 10-Formyltetrahydrofolate + H+ (R01655, EC 3.5.4.9). Catalysed by methylenetetrahydrofolate dehydrogenase (NADP+) / methenyltetrahydrofolate cyclohydrolase: H9Q79_03195; methenyltetrahydrofolate cyclohydrolase: H9Q79_03190.
(5) 5,10-Methenyltetrahydrofolate => 5,10-Methylenetetrahydrofolate. 5,10-Methylenetetrahydrofolate + NADP+ <=> 5,10-Methenyltetrahydrofolate + NADPH (R01220, EC 1.5.1.5). Catalysed by methylenetetrahydrofolate dehydrogenase (NADP+) / methenyltetrahydrofolate cyclohydrolase: H9Q79_03195.
(6) 5,10-Methylenetetrahydrofolate => 5-Methyltetrahydrofolate. 5-Methyltetrahydrofolate + NAD+ <=> 5,10-Methylenetetrahydrofolate + NADH + H+ (R07168, EC 1.5.1.54). Catalysed by methylenetetrahydrofolate reductase (NADH): H9Q79_03135.
(7) CO + 5-Methyltetrahydrofolate => Tetrahydrofolate + Acetyl-CoA. 5-Methyltetrahydrofolate + Co(I) corrinoid protein + H+ <=> Methyl-Co(III) corrinoid protein + Tetrahydrofolate (R02289, EC 2.1.1.258). Catalysed by 5-methyltetrahydrofolate corrinoid/iron sulfur protein methyltransferase: H9Q79_03170, H9Q79_06470, H9Q79_12860. Then: Acetyl-CoA + Co(I) corrinoid protein + H+ <=> CO + Methyl-Co(III) corrinoid protein + CoA (R08433, EC 2.3.1.169). Catalysed by acetyl-CoA synthase: cdhC (H9Q79_03155). Alternatively: Tetrahydrofolate + Acetyl-CoA <=> 5-Methyltetrahydrofolate + CoA + CO (R10243, EC 2.1.1.258, 2.3.1.169). Catalysed by acetyl-CoA decarbonylase/synthase, CODH/ACS complex subunit delta: H9Q79_03160; acetyl-CoA decarbonylase/synthase, CODH/ACS complex subunit gamma: H9Q79_03165; acetyl-CoA synthase: cdhC; 5-methyltetrahydrofolate corrinoid/iron sulfur protein methyltransferase: H9Q79_03170, H9Q79_06470, H9Q79_12860.

[Reaction sequence 7 (genes listed for only part of it)]
(1) D-Gluconic acid => 2-Dehydro-3-deoxy-D-gluconate. Reaction R01538. No gene is listed for this step.
(2) 2-Dehydro-3-deoxy-D-gluconate => 2-Dehydro-3-deoxy-6-phospho-D-gluconate. ATP + 2-Dehydro-3-deoxy-D-gluconate <=> ADP + 2-Dehydro-3-deoxy-6-phospho-D-gluconate (R01541, EC 2.7.1.45). Catalysed by 2-dehydro-3-deoxygluconokinase: H9Q79_08185, H9Q79_17685, H9Q79_17690.
(3) 2-Dehydro-3-deoxy-6-phospho-D-gluconate <=> D-Glyceraldehyde 3-phosphate + Pyruvate (R05605, EC 4.1.2.14). Catalysed by 2-dehydro-3-deoxyphosphogluconate aldolase / (4S)-4-hydroxy-2-oxoglutarate aldolase: H9Q79_17695.
(4) D-Glyceraldehyde 3-phosphate <=> 3-Phospho-D-glyceroyl phosphate. Reaction R01061 (gap), as in step 6 of reaction sequence 1.
(5) 3-Phospho-D-glyceroyl phosphate <=> 3-Phospho-D-glycerate. Reaction R01512 (H9Q79_00940), as in step 7 of reaction sequence 1.

[Reaction sequence 8 (genes listed for only part of it)]
(1) 3-Phospho-D-glycerate => 3-Phosphonooxypyruvate. 3-Phospho-D-glycerate + NAD+ <=> 3-Phosphonooxypyruvate + NADH + H+ (R01513, EC 1.1.1.95). Catalysed by D-3-phosphoglycerate dehydrogenase / 2-oxoglutarate reductase: H9Q79_02035.
(2) 3-Phosphonooxypyruvate => O-Phospho-L-serine. O-Phospho-L-serine + 2-Oxoglutarate <=> 3-Phosphonooxypyruvate + L-Glutamate (R04173, EC 2.6.1.52). Catalysed by phosphoserine aminotransferase: serC (H9Q79_02030).
(3) O-Phospho-L-serine => L-Serine. Reaction R00582. No gene is listed for this step.

[Reaction sequence 9 (genes listed for only part of it)]
(1) Oxaloacetate + Acetyl-CoA <=> Citrate. Citrate + CoA <=> Acetyl-CoA + H2O + Oxaloacetate (R00351, EC 2.3.3.3, 2.3.3.5). Catalysed by 2-methylcitrate synthase: H9Q79_03025, H9Q79_06420; citrate (Re)-synthase: H9Q79_04335.
(2) Citrate => Isocitrate. Reaction R01325 then R01900 or R01324. No gene is listed for this step.
(3) Isocitrate => 2-Oxoglutarate. Isocitrate + NADP+ <=> Oxalosuccinate + NADPH + H+ (R01899, EC 1.1.1.42). Catalysed by isocitrate dehydrogenase: H9Q79_04345. Then: Oxalosuccinate <=> 2-Oxoglutarate + CO2 (R00268, EC 1.1.1.42). Catalysed by isocitrate dehydrogenase: H9Q79_04345. Alternatively: Isocitrate + NADP+ <=> 2-Oxoglutarate + CO2 + NADPH + H+ (R00267, EC 1.1.1.42). Catalysed by isocitrate dehydrogenase: H9Q79_04345.

[Further reactions]
- Acetyl-CoA => Malonyl-CoA. ATP + Acetyl-CoA + HCO3- <=> ADP + Orthophosphate + Malonyl-CoA (R00742, EC 6.4.1.2). Catalysed by acetyl-CoA carboxylase, biotin carboxylase subunit: H9Q79_06275; acetyl-CoA carboxylase biotin carboxyl carrier protein: accB (H9Q79_06285).
- Fumarate <=> (S)-Malate. (S)-Malate <=> Fumarate + H2O (R01082, EC 4.2.1.2). Catalysed by fumarate hydratase subunit alpha: H9Q79_13965; fumarate hydratase subunit beta: H9Q79_13970.
- 4-Hydroxybutyryl-CoA <=> Crotonoyl-CoA. 4-Hydroxybutyryl-CoA <=> Crotonoyl-CoA + H2O (R10782, EC 4.2.1.120). Catalysed by 4-hydroxybutyryl-CoA dehydratase / vinylacetyl-CoA-Delta-isomerase: H9Q79_06930, H9Q79_08895, H9Q79_10120.
- Crotonoyl-CoA <=> (S)-3-Hydroxybutanoyl-CoA. (S)-3-Hydroxybutanoyl-CoA <=> Crotonoyl-CoA + H2O (R03026, EC 4.2.1.150). Catalysed by short-chain-enoyl-CoA hydratase: H9Q79_05290.
- Acetoacetyl-CoA <=> Acetyl-CoA. 2 Acetyl-CoA <=> CoA + Acetoacetyl-CoA (R00238, EC 2.3.1.9). Catalysed by acetyl-CoA C-acetyltransferase: H9Q79_05295, H9Q79_15240.
- Succinate <=> Succinyl-CoA. ATP + Succinate + CoA <=> ADP + Orthophosphate + Succinyl-CoA (R00405, EC 6.2.1.5). Catalysed by succinyl-CoA synthetase alpha subunit: sucD (H9Q79_03360); succinyl-CoA synthetase beta subunit: H9Q79_03355.
- D-Erythrose 4-phosphate + Glycerone phosphate => Sedoheptulose 1,7-bisphosphate. Sedoheptulose 1,7-bisphosphate <=> Glycerone phosphate + D-Erythrose 4-phosphate (R01829, EC 4.1.2.13). Catalysed by fructose-bisphosphate aldolase, class II: H9Q79_05770, fba, H9Q79_12005.
- Pyruvate => Phosphoenolpyruvate. ATP + Pyruvate + Orthophosphate <=> AMP + Phosphoenolpyruvate + Diphosphate (R00206, EC 2.7.9.1). Catalysed by pyruvate, orthophosphate dikinase: H9Q79_00955.
- Succinyl-CoA <=> 2-Oxoglutarate. 2 Reduced ferredoxin + Succinyl-CoA + CO2 + 2 H+ <=> 2 Oxidized ferredoxin + 2-Oxoglutarate + CoA (R01197, EC 1.2.7.11, 1.2.7.3). Catalysed by 2-oxoglutarate/2-oxoacid ferredoxin oxidoreductase subunit alpha: H9Q79_03340; 2-oxoglutarate/2-oxoacid ferredoxin oxidoreductase subunit beta: H9Q79_03345; 2-oxoglutarate ferredoxin oxidoreductase subunit delta: H9Q79_03365; 2-oxoglutarate ferredoxin oxidoreductase subunit gamma: H9Q79_03350.
- Glycine => L-Serine. 5,10-Methylenetetrahydrofolate + Glycine + H2O <=> Tetrahydrofolate + L-Serine (R00945, EC 2.1.2.1). Catalysed by glycine hydroxymethyltransferase: H9Q79_16650.
- Glycine => Ammonia. Glycine + Tetrahydrofolate + NAD+ <=> 5,10-Methylenetetrahydrofolate + Ammonia + CO2 + NADH + H+ (R01221, EC 1.4.1.27). Catalysed by dihydrolipoyl dehydrogenase: lpdA.
- D-Glucono-1,5-lactone 6-phosphate => 6-Phospho-D-gluconate. D-Glucono-1,5-lactone 6-phosphate + H2O <=> 6-Phospho-D-gluconate (R02035, EC 3.1.1.31). Catalysed by 6-phosphogluconolactonase: H9Q79_07055.
- (S)-Malate <=> Pyruvate. (S)-Malate + NAD+ <=> Pyruvate + CO2 + NADH + H+ (R00214, EC 1.1.1.38). Catalysed by malate dehydrogenase (oxaloacetate-decarboxylating): H9Q79_05190, H9Q79_07040, H9Q79_07400.
- CO2 <=> Formylmethanofuran. Formylmethanofuran + 2 Oxidized ferredoxin + H2O <=> Methanofuran + 2 Reduced ferredoxin + CO2 + 2 H+ (R03015, EC 1.2.7.12). Catalysed by formylmethanofuran dehydrogenase subunit E: H9Q79_16850.
- Acetyl-CoA => 5-Methyl-5,6,7,8-tetrahydromethanopterin. Acetyl-CoA + 5,6,7,8-Tetrahydromethanopterin <=> CoA + 5-Methyl-5,6,7,8-tetrahydromethanopterin + CO (R09096). Catalysed by acetyl-CoA decarbonylase/synthase, CODH/ACS complex subunit delta: H9Q79_03160; acetyl-CoA decarbonylase/synthase, CODH/ACS complex subunit gamma: H9Q79_03165.
- Propanoyl-CoA => Propenoyl-CoA. Electron-transferring flavoprotein + Propanoyl-CoA <=> Reduced electron-transferring flavoprotein + Propenoyl-CoA (R04432, EC 1.3.8.1). Catalysed by butyryl-CoA dehydrogenase: H9Q79_05280, H9Q79_05345.
- 3-Oxopropanoate => Acetyl-CoA. 3-Oxopropanoate + CoA + NAD+ <=> Acetyl-CoA + CO2 + NADH + H+ (R00705, EC 1.2.1.18, 1.2.1.27). Catalysed by malonate-semialdehyde dehydrogenase (acetylating) / methylmalonate-semialdehyde dehydrogenase: H9Q79_12000.
- 3-Oxopropanoate => Acetyl-CoA. 3-Oxopropanoate + CoA + NADP+ <=> Acetyl-CoA + CO2 + NADPH + H+ (R00706, EC 1.2.1.18). Catalysed by malonate-semialdehyde dehydrogenase (acetylating) / methylmalonate-semialdehyde dehydrogenase: H9Q79_12000.
- Trimethylamine => 2-(Methylthio)ethanesulfonate. Trimethylamine + Coenzyme M <=> 2-(Methylthio)ethanesulfonate + Dimethylamine (R09124, EC 2.1.1.250). Catalysed by trimethylamine---corrinoid protein Co-methyltransferase: H9Q79_06455.
- Oxaloacetate => Phosphoenolpyruvate. ATP + Oxaloacetate <=> ADP + Phosphoenolpyruvate + CO2 (R00341, EC 4.1.1.49). Catalysed by phosphoenolpyruvate carboxykinase (ATP): pckA (H9Q79_08070).
- Dihydrolipoylprotein => Lipoylprotein. Dihydrolipoylprotein + NAD+ <=> Lipoylprotein + NADH + H+ (R03815, EC 1.8.1.4). Catalysed by dihydrolipoyl dehydrogenase: lpdA.
- CO => Acetyl-CoA. Acetyl-CoA + Tetrahydrosarcinapterin <=> CoA + 5-Methyl-H4SPT + CO (R10219). Catalysed by acetyl-CoA decarbonylase/synthase, CODH/ACS complex subunit delta: H9Q79_03160; acetyl-CoA decarbonylase/synthase, CODH/ACS complex subunit gamma: H9Q79_03165.
- D-Ribose 5-phosphate <=> 5-Phospho-alpha-D-ribose 1-diphosphate. ATP + D-Ribose 5-phosphate <=> AMP + 5-Phospho-alpha-D-ribose 1-diphosphate (R01049, EC 2.7.6.1). Catalysed by ribose-phosphate pyrophosphokinase: H9Q79_03095, H9Q79_16105.
- 2-Oxoglutarate <=> L-Glutamate. L-Glutamate + NADP+ + H2O <=> 2-Oxoglutarate + Ammonia + NADPH + H+ (R00248, EC 1.4.1.3). Catalysed by glutamate dehydrogenase (NAD(P)+): H9Q79_02715.
- Succinate semialdehyde <=> 4-Hydroxybutanoic acid. 4-Hydroxybutanoic acid + NAD+ <=> Succinate semialdehyde + NADH + H+ (R01644, EC 1.1.1.61). Catalysed by 4-hydroxybutyrate dehydrogenase: H9Q79_06935, H9Q79_10125.
- 4-Hydroxybutanoic acid <=> 4-Hydroxybutyryl-CoA. 4-Hydroxybutanoic acid + Acetyl-CoA <=> 4-Hydroxybutyryl-CoA + Acetate (R05336, EC 2.8.3.-). Catalysed by 4-hydroxybutyrate CoA-transferase: H9Q79_06925, H9Q79_10115.
- Butanoyl-CoA => Crotonoyl-CoA. Butanoyl-CoA + FAD <=> FADH2 + Crotonoyl-CoA (R01175, EC 1.3.8.1). Catalysed by butyryl-CoA dehydrogenase: H9Q79_05280, H9Q79_05345.
- (S)-3-Hydroxybutanoyl-CoA <=> Acetoacetyl-CoA. (S)-3-Hydroxybutanoyl-CoA + NADP+ <=> Acetoacetyl-CoA + NADPH + H+ (R01976, EC 1.1.1.157). Catalysed by 3-hydroxybutyryl-CoA dehydrogenase: H9Q79_05285.
- 2-Oxoglutarate => Succinyl-CoA. 2-Oxoglutarate + CoA + NAD+ <=> Succinyl-CoA + CO2 + NADH + H+ (R08549, EC 1.2.1.105). Catalysed by dihydrolipoyl dehydrogenase: lpdA.
- alpha-D-Glucose 6-phosphate <=> beta-D-Fructose 6-phosphate (R02740, EC 5.3.1.9). Catalysed by glucose-6-phosphate isomerase: H9Q79_13105; glucose-6-phosphate isomerase, archaeal: H9Q79_11505.
- L-Serine => Ammonia + Pyruvate. L-Serine <=> Pyruvate + Ammonia (R00220, EC 4.3.1.17, 4.3.1.19). Catalysed by L-serine dehydratase: H9Q79_11020; threonine dehydratase: H9Q79_02515.
- Ammonia => Carbamoyl phosphate. ATP + Ammonia + HCO3- <=> ADP + Carbamoyl phosphate + H2O (R00150, EC 2.7.2.2). Catalysed by carbamate kinase: H9Q79_10840.
- Formylmethanofuran => Formate. Formylmethanofuran + H2O <=> Formate + Methanofuran (R08060, EC 1.2.7.12). Catalysed by formylmethanofuran dehydrogenase subunit E: H9Q79_16850.

This pathway is Carbon metabolism - Wansuia hejianensis.
KEGG pathway whj01200
Class: Pathway map

[Modules complete in this genome]
- Cysteine biosynthesis, serine => cysteine (M00021)
- Glycolysis, core module involving three-carbon compounds (M00002)
- PRPP biosynthesis, ribose-5P => PRPP (M00005)
- Glycolysis (Embden-Meyerhof pathway), glucose => pyruvate (M00001)
- Pentose phosphate pathway, non-oxidative phase, fructose-6P => ribose-5P (M00007)
- Phosphate acetyltransferase-acetate kinase pathway, acetyl-CoA => acetate (M00579)
- Pyruvate oxidation, pyruvate => acetyl-CoA (M00307)
